# Glycerophospholipid metabolism - Chlamydia psittaci 08DC60
KEGG pathway cht00564
Organism: Chlamydia psittaci 08DC60 (Prokaryotes > Bacteria > Chlamydiota > Chlamydia)
The steps and any description are KEGG's general ones. This genome's genes are matched to them by orthology.
Class: Metabolism > Lipid metabolism

## Phosphatidylethanolamine (PE) biosynthesis, PA => PS => PE (module M00093, complete in this genome)
Step 1: Phosphatidate => CDP-diacylglycerol. CTP + Phosphatidate <=> Diphosphate + CDP-diacylglycerol (R01799, EC 2.7.7.41). Catalysed by phosphatidate cytidylyltransferase: CPS0D_0198.
Step 2: CDP-diacylglycerol => Phosphatidylserine. CDP-diacylglycerol + L-Serine <=> CMP + Phosphatidylserine (R01800, EC 2.7.8.8). Catalysed by CDP-diacylglycerol---serine O-phosphatidyltransferase: CPS0D_0844.
Step 3: Phosphatidylserine => Phosphatidylethanolamine. Phosphatidylserine <=> Phosphatidylethanolamine + CO2 (R02055, EC 4.1.1.65). Catalysed by phosphatidylserine decarboxylase: psd (CPS0D_1000).

## Further reactions
sn-Glycerol 3-phosphate <=> Glycerone phosphate. sn-Glycerol 3-phosphate + NAD+ <=> Glycerone phosphate + NADH + H+ (R00842, EC 1.1.1.94). Catalysed by glycerol-3-phosphate dehydrogenase (NAD(P)+): CPS0D_0984.
1-Acyl-sn-glycerol 3-phosphate => Phosphatidate. Phosphatidate + CoA <=> 1-Acyl-sn-glycerol 3-phosphate + Acyl-CoA (R02241, EC 2.3.1.51). Catalysed by 1-acyl-sn-glycerol-3-phosphate acyltransferase: CPS0D_0195, CPS0D_0910.
sn-Glycerol 3-phosphate <=> Glycerone phosphate. sn-Glycerol 3-phosphate + NADP+ <=> Glycerone phosphate + NADPH + H+ (R00844, EC 1.1.1.94). Catalysed by glycerol-3-phosphate dehydrogenase (NAD(P)+): CPS0D_0984.
sn-Glycerol 3-phosphate => 1-Acyl-sn-glycerol 3-phosphate. sn-Glycerol 3-phosphate + Acyl-CoA <=> 1-Acyl-sn-glycerol 3-phosphate + CoA (R00851, EC 2.3.1.15). Catalysed by glycerol-3-phosphate O-acyltransferase: CPS0D_0877.
CDP-diacylglycerol => Phosphatidylglycerophosphate. CDP-diacylglycerol + sn-Glycerol 3-phosphate <=> CMP + Phosphatidylglycerophosphate (R01801, EC 2.7.8.5). Catalysed by CDP-diacylglycerol---glycerol-3-phosphate 3-phosphatidyltransferase: CPS0D_0141, CPS0D_0889.

## Modules complete in this genome
Phosphatidylethanolamine (PE) biosynthesis, PA => PS => PE (M00093)
